Transport in an organism or community that the file does not name (part 24 of 101)
Subsystem of modelKMX_PHO (edkerk/pcSecYeastSpecies), a genome-scale metabolic model of an organism or community that the file does not name. It holds 21476 reactions and 269 genes.
The model file names no subsystems; reactions are grouped by the subsystem or pathway that their identifiers have in BiGG, VMH, KEGG or MetaCyc, so a group may be only a fragment of its pathway.

- H2O[endoplasmic reticulum] + GTP [endoplasmic reticulum] + KLMA_50118 [endoplasmic reticulum] → H+[endoplasmic reticulum] + GDP [endoplasmic reticulum] + phosphate [endoplasmic reticulum] + KLMA_50118_COP_coated [endoplasmic reticulum]. KLMA_50118_COPII_TransM_ERGL1B_sec_Sec12p_Sar1p_Sec23p_Sec24p_Bet1p_Bos1p_complex Pre budding complex forming for soluble proteins, no gene assigned.
- KLMA_50118_COP_coated [endoplasmic reticulum] → KLMA 50118 COP coated [cytoplasm]. KLMA_50118_COPII_common_ERGLA_Sec12p_Sar1p_Sec23p_Sec24p_Erv29p COPII formation, no gene assigned.
- H2O [cytoplasm] + GTP [cytoplasm] + KLMA 50118 COP coated [cytoplasm] → H+ [cytoplasm] + phosphate [cytoplasm] + GDP [cytoplasm] + KLMA_50118[Golgi] [Golgi]. KLMA_50118_COPII_common_ERGLA_Ypt1p_Uso1p_bug1p_Bet3p_Bet5p_Trs20p_Trs23p_Trs31p_Trs33p COPII fusion, no gene assigned.
- 2 H2O[endoplasmic reticulum] + KLMA_50121_OG_M1_G3M9 [endoplasmic reticulum] → 2 D-glucose[endoplasmic reticulum] + KLMA_50121_OG_M1_G2M9 [endoplasmic reticulum]. KLMA_50121_OG_M1_ERNG_FLI_NG_Cwh41p_complex ER Glycan trimming I, no gene assigned.
- 2 H2O[endoplasmic reticulum] + KLMA_50121_OG_M1_G2M9 [endoplasmic reticulum] → 2 D-glucose[endoplasmic reticulum] + KLMA_50121_OG_M1_G1M9 [endoplasmic reticulum]. KLMA_50121_OG_M1_ERNG_FLII_NG_Rot2p_complex ER Glycan trimming II, no gene assigned.
- 2 H2O[endoplasmic reticulum] + KLMA_50121_OG_M1_G1M9 [endoplasmic reticulum] → 2 D-glucose[endoplasmic reticulum] + KLMA_50121_OG_M1_M9 [endoplasmic reticulum]. KLMA_50121_OG_M1_ERNG_FLIII_NG_Rot2p_complex ER Glycan trimming III, no gene assigned.
- 2 H2O[endoplasmic reticulum] + KLMA_50121_OG_M1_M9 [endoplasmic reticulum] → 2 D-mannose [endoplasmic reticulum] + KLMA_50121_OG_M1_M8 [endoplasmic reticulum]. KLMA_50121_OG_M1_ERNG_FLIV_NG_Mns1p_complex ER demanosylation I, no gene assigned.
- H2O[endoplasmic reticulum] + GTP [endoplasmic reticulum] + KLMA_50121_OG_M1_M8 [endoplasmic reticulum] → H+[endoplasmic reticulum] + GDP [endoplasmic reticulum] + phosphate [endoplasmic reticulum] + KLMA_50121_OG_M1_M8_COP_coated [endoplasmic reticulum]. KLMA_50121_OG_M1_M8_COPII_TransM_ERGL1B_sec_Sec12p_Sar1p_Sec23p_Sec24p_Bet1p_Bos1p_complex Pre budding complex forming for soluble proteins, no gene assigned.
- KLMA_50121_OG_M1_M8_COP_coated [endoplasmic reticulum] → KLMA 50121 OG M1 M8 COP coated [cytoplasm]. KLMA_50121_OG_M1_M8_COPII_common_ERGLA_Sec12p_Sar1p_Sec23p_Sec24p_Erv29p COPII formation, no gene assigned.
- H2O [cytoplasm] + GTP [cytoplasm] + KLMA 50121 OG M1 M8 COP coated [cytoplasm] → H+ [cytoplasm] + phosphate [cytoplasm] + GDP [cytoplasm] + KLMA 50121 OG M1 M8[Golgi] [Golgi]. KLMA_50121_OG_M1_M8_COPII_common_ERGLA_Ypt1p_Uso1p_bug1p_Bet3p_Bet5p_Trs20p_Trs23p_Trs31p_Trs33p COPII fusion, no gene assigned.
- 13 H2O[endoplasmic reticulum] + 13 ATP [endoplasmic reticulum] + KLMA_50121_OG_M1_M9 [endoplasmic reticulum] → 13 H+[endoplasmic reticulum] + 13 phosphate [endoplasmic reticulum] + 13 ADP [endoplasmic reticulum] + KLMA_50121_OG_M1_M9_misf [endoplasmic reticulum]. KLMA 50121 OG M1 M9 ERAD misfold sec Kar2p complex, no gene assigned.
- 2 H2O[endoplasmic reticulum] + KLMA_50121_OG_M1_M9_misf_G1 [endoplasmic reticulum] → 2 D-mannose [endoplasmic reticulum] + KLMA_50121_OG_M1_M9_misf_G2 [endoplasmic reticulum]. KLMA_50121_OG_M1_M9_ER demanosylation_s_ERAD3A_sec_Mns1p_complex, no gene assigned.
- 2 H2O[endoplasmic reticulum] + KLMA_50121_OG_M1_M9_misf_G2 [endoplasmic reticulum] → 2 D-mannose [endoplasmic reticulum] + KLMA_50121_OG_M1_M9_misf_G3 [endoplasmic reticulum]. KLMA_50121_OG_M1_M9_ERNG_FL_NG_Htm1p_Pdi1P complex ER demanosylation, no gene assigned.
- 130 H2O[endoplasmic reticulum] + 130 ATP [endoplasmic reticulum] + KLMA_50121_OG_M1_M9_misf2 [endoplasmic reticulum] → 130 H+[endoplasmic reticulum] + 130 phosphate [endoplasmic reticulum] + 130 ADP [endoplasmic reticulum] + KLMA_50121_OG_M1_M9_misfolding_acc [endoplasmic reticulum]. KLMA 50121 OG M1 M9 cycle accumulation sec acc kar2p complex, no gene assigned.
- 15 H2O[endoplasmic reticulum] + 15 ATP [endoplasmic reticulum] + KLMA_50139 [endoplasmic reticulum] → 15 H+[endoplasmic reticulum] + 15 phosphate [endoplasmic reticulum] + 15 ADP [endoplasmic reticulum] + KLMA_50139_misf [endoplasmic reticulum]. KLMA 50139 ERAD misfold sec Kar2p complex, no gene assigned.
- 150 H2O[endoplasmic reticulum] + 150 ATP [endoplasmic reticulum] + KLMA_50139_misf2 [endoplasmic reticulum] → 150 H+[endoplasmic reticulum] + 150 phosphate [endoplasmic reticulum] + 150 ADP [endoplasmic reticulum] + KLMA_50139_misfolding_acc [endoplasmic reticulum]. KLMA 50139 cycle accumulation sec acc kar2p complex, no gene assigned.
- H2O[endoplasmic reticulum] + GTP [endoplasmic reticulum] + KLMA_50139 [endoplasmic reticulum] → H+[endoplasmic reticulum] + GDP [endoplasmic reticulum] + phosphate [endoplasmic reticulum] + KLMA_50139_COP_coated [endoplasmic reticulum]. KLMA_50139_COPII_TransM_ERGL1B_sec_Sec12p_Sar1p_Sec23p_Sec24p_Bet1p_Bos1p_complex Pre budding complex forming for soluble proteins, no gene assigned.
- KLMA_50139_COP_coated [endoplasmic reticulum] → KLMA 50139 COP coated [cytoplasm]. KLMA_50139_COPII_common_ERGLA_Sec12p_Sar1p_Sec23p_Sec24p_Erv29p COPII formation, no gene assigned.
- H2O [cytoplasm] + GTP [cytoplasm] + KLMA 50139 COP coated [cytoplasm] → H+ [cytoplasm] + phosphate [cytoplasm] + GDP [cytoplasm] + KLMA_50139[Golgi] [Golgi]. KLMA_50139_COPII_common_ERGLA_Ypt1p_Uso1p_bug1p_Bet3p_Bet5p_Trs20p_Trs23p_Trs31p_Trs33p COPII fusion, no gene assigned.
- 6 H2O[endoplasmic reticulum] + 6 ATP [endoplasmic reticulum] + KLMA_50144 [endoplasmic reticulum] → 6 H+[endoplasmic reticulum] + 6 phosphate [endoplasmic reticulum] + 6 ADP [endoplasmic reticulum] + KLMA_50144_misf [endoplasmic reticulum]. KLMA 50144 ERAD misfold sec Kar2p complex, no gene assigned.
- 60 H2O[endoplasmic reticulum] + 60 ATP [endoplasmic reticulum] + KLMA_50144_misf2 [endoplasmic reticulum] → 60 H+[endoplasmic reticulum] + 60 phosphate [endoplasmic reticulum] + 60 ADP [endoplasmic reticulum] + KLMA_50144_misfolding_acc [endoplasmic reticulum]. KLMA 50144 cycle accumulation sec acc kar2p complex, no gene assigned.
- H2O[endoplasmic reticulum] + GTP [endoplasmic reticulum] + KLMA_50144 [endoplasmic reticulum] → H+[endoplasmic reticulum] + GDP [endoplasmic reticulum] + phosphate [endoplasmic reticulum] + KLMA_50144_COP_coated [endoplasmic reticulum]. KLMA_50144_s_COPII_normal_ERGL1A_sec_Sec12p_Sar1p_Sec23p_Sec24p_Erv29p_Bet1p_Bos1p_complex Pre budding complex forming for soluble proteins, no gene assigned.
- KLMA_50144_COP_coated [endoplasmic reticulum] → KLMA 50144 COP coated [cytoplasm]. KLMA_50144_COPII_common_ERGLA_Sec12p_Sar1p_Sec23p_Sec24p_Erv29p COPII formation, no gene assigned.
- H2O [cytoplasm] + GTP [cytoplasm] + KLMA 50144 COP coated [cytoplasm] → H+ [cytoplasm] + phosphate [cytoplasm] + GDP [cytoplasm] + KLMA_50144[Golgi] [Golgi]. KLMA_50144_COPII_common_ERGLA_Ypt1p_Uso1p_bug1p_Bet3p_Bet5p_Trs20p_Trs23p_Trs31p_Trs33p COPII fusion, no gene assigned.
- 14 H2O[endoplasmic reticulum] + KLMA_50177_G3M9 [endoplasmic reticulum] → 14 D-glucose[endoplasmic reticulum] + KLMA_50177_G2M9 [endoplasmic reticulum]. KLMA_50177_ERNG_FLI_NG_Cwh41p_complex ER Glycan trimming I, no gene assigned.
- 14 H2O[endoplasmic reticulum] + KLMA_50177_G2M9 [endoplasmic reticulum] → 14 D-glucose[endoplasmic reticulum] + KLMA_50177_G1M9 [endoplasmic reticulum]. KLMA_50177_ERNG_FLII_NG_Rot2p_complex ER Glycan trimming II, no gene assigned.
- 14 H2O[endoplasmic reticulum] + KLMA_50177_G1M9 [endoplasmic reticulum] → 14 D-glucose[endoplasmic reticulum] + KLMA_50177_M9 [endoplasmic reticulum]. KLMA_50177_ERNG_FLIII_NG_Rot2p_complex ER Glycan trimming III, no gene assigned.
- 14 H2O[endoplasmic reticulum] + KLMA_50177_M9 [endoplasmic reticulum] → 14 D-mannose [endoplasmic reticulum] + KLMA_50177_M8 [endoplasmic reticulum]. KLMA_50177_ERNG_FLIV_NG_Mns1p_complex ER demanosylation I, no gene assigned.
- H2O[endoplasmic reticulum] + GTP [endoplasmic reticulum] + KLMA_50177_M8 [endoplasmic reticulum] → H+[endoplasmic reticulum] + GDP [endoplasmic reticulum] + phosphate [endoplasmic reticulum] + KLMA_50177_M8_COP_coated [endoplasmic reticulum]. KLMA_50177_M8_COPII_TransM_ERGL1B_sec_Sec12p_Sar1p_Sec23p_Sec24p_Bet1p_Bos1p_complex Pre budding complex forming for soluble proteins, no gene assigned.
- KLMA_50177_M8_COP_coated [endoplasmic reticulum] → KLMA 50177 M8 COP coated [cytoplasm]. KLMA_50177_M8_COPII_common_ERGLA_Sec12p_Sar1p_Sec23p_Sec24p_Erv29p COPII formation, no gene assigned.
- H2O [cytoplasm] + GTP [cytoplasm] + KLMA 50177 M8 COP coated [cytoplasm] → H+ [cytoplasm] + phosphate [cytoplasm] + GDP [cytoplasm] + KLMA 50177 M8[Golgi] [Golgi]. KLMA_50177_M8_COPII_common_ERGLA_Ypt1p_Uso1p_bug1p_Bet3p_Bet5p_Trs20p_Trs23p_Trs31p_Trs33p COPII fusion, no gene assigned.
- 37 H2O[endoplasmic reticulum] + 37 ATP [endoplasmic reticulum] + KLMA_50177_M9 [endoplasmic reticulum] → 37 H+[endoplasmic reticulum] + 37 phosphate [endoplasmic reticulum] + 37 ADP [endoplasmic reticulum] + KLMA_50177_M9_misf [endoplasmic reticulum]. KLMA 50177 M9 ERAD misfold sec Kar2p complex, no gene assigned.
- 14 H2O[endoplasmic reticulum] + KLMA_50177_M9_misf_G1 [endoplasmic reticulum] → 14 D-mannose [endoplasmic reticulum] + KLMA_50177_M9_misf_G2 [endoplasmic reticulum]. KLMA_50177_M9_ER demanosylation_s_ERAD3A_sec_Mns1p_complex, no gene assigned.
- 14 H2O[endoplasmic reticulum] + KLMA_50177_M9_misf_G2 [endoplasmic reticulum] → 14 D-mannose [endoplasmic reticulum] + KLMA_50177_M9_misf_G3 [endoplasmic reticulum]. KLMA_50177_M9_ERNG_FL_NG_Htm1p_Pdi1P complex ER demanosylation, no gene assigned.
- 6-O-2-O-((2-aminoethyl)phosphoryl)-alpha-D-mannosyl-(1-2)-{alpha-D-mannosyl-2-O-((2-aminoethyl)phosphoryl)-(1-2)-alpha-D-mannosyl-(1-6)-2-O-((2-aminoethyl)phosphoryl)-alpha-D-mannosyl-(1-4)-alpha-D-glucosaminyl}-O-acyl-1-phosphatidyl-1D-myo-inositol [endoplasmic reticulum] + KLMA_20085 [endoplasmic reticulum] → H2O[endoplasmic reticulum] + KLMA_20085_GPI_G1 [endoplasmic reticulum]. KLMA_20085_GPI_the luminal part of the protein is attached to a GPI anchor via a phosphoethanolaminethe luminal part of the protein is attached to a GPI anchor via a phosphoethanolamine_GPIR_complex, no gene assigned.
- KLMA_20085_GPI_G1 [endoplasmic reticulum] → palmitate [endoplasmic reticulum membrane] + KLMA_20085_GPI_G2 [endoplasmic reticulum]. KLMA_20085_GPI_removes the acyl chain from the inositol_Bst1p, no gene assigned.
- 370 H2O[endoplasmic reticulum] + 370 ATP [endoplasmic reticulum] + KLMA_50177_M9_misf2 [endoplasmic reticulum] → 370 H+[endoplasmic reticulum] + 370 phosphate [endoplasmic reticulum] + 370 ADP [endoplasmic reticulum] + KLMA_50177_M9_misfolding_acc [endoplasmic reticulum]. KLMA 50177 M9 cycle accumulation sec acc kar2p complex, no gene assigned.
- 6 H2O[endoplasmic reticulum] + 6 ATP [endoplasmic reticulum] + KLMA_50192 [endoplasmic reticulum] → 6 H+[endoplasmic reticulum] + 6 phosphate [endoplasmic reticulum] + 6 ADP [endoplasmic reticulum] + KLMA_50192_misf [endoplasmic reticulum]. KLMA 50192 ERAD misfold sec Kar2p complex, no gene assigned.
- 60 H2O[endoplasmic reticulum] + 60 ATP [endoplasmic reticulum] + KLMA_50192_misf2 [endoplasmic reticulum] → 60 H+[endoplasmic reticulum] + 60 phosphate [endoplasmic reticulum] + 60 ADP [endoplasmic reticulum] + KLMA_50192_misfolding_acc [endoplasmic reticulum]. KLMA 50192 cycle accumulation sec acc kar2p complex, no gene assigned.
- H2O[endoplasmic reticulum] + GTP [endoplasmic reticulum] + KLMA_50192 [endoplasmic reticulum] → H+[endoplasmic reticulum] + GDP [endoplasmic reticulum] + phosphate [endoplasmic reticulum] + KLMA_50192_COP_coated [endoplasmic reticulum]. KLMA_50192_COPII_TransM_ERGL1B_sec_Sec12p_Sar1p_Sec23p_Sec24p_Bet1p_Bos1p_complex Pre budding complex forming for soluble proteins, no gene assigned.
- KLMA_50192_COP_coated [endoplasmic reticulum] → KLMA 50192 COP coated [cytoplasm]. KLMA_50192_COPII_common_ERGLA_Sec12p_Sar1p_Sec23p_Sec24p_Erv29p COPII formation, no gene assigned.
- H2O [cytoplasm] + GTP [cytoplasm] + KLMA 50192 COP coated [cytoplasm] → H+ [cytoplasm] + phosphate [cytoplasm] + GDP [cytoplasm] + KLMA_50192[Golgi] [Golgi]. KLMA_50192_COPII_common_ERGLA_Ypt1p_Uso1p_bug1p_Bet3p_Bet5p_Trs20p_Trs23p_Trs31p_Trs33p COPII fusion, no gene assigned.
- 6 H2O[endoplasmic reticulum] + 6 ATP [endoplasmic reticulum] + KLMA_50195 [endoplasmic reticulum] → 6 H+[endoplasmic reticulum] + 6 phosphate [endoplasmic reticulum] + 6 ADP [endoplasmic reticulum] + KLMA_50195_misf [endoplasmic reticulum]. KLMA 50195 ERAD misfold sec Kar2p complex, no gene assigned.
- 60 H2O[endoplasmic reticulum] + 60 ATP [endoplasmic reticulum] + KLMA_50195_misf2 [endoplasmic reticulum] → 60 H+[endoplasmic reticulum] + 60 phosphate [endoplasmic reticulum] + 60 ADP [endoplasmic reticulum] + KLMA_50195_misfolding_acc [endoplasmic reticulum]. KLMA 50195 cycle accumulation sec acc kar2p complex, no gene assigned.
- H2O[endoplasmic reticulum] + GTP [endoplasmic reticulum] + KLMA_50195 [endoplasmic reticulum] → H+[endoplasmic reticulum] + GDP [endoplasmic reticulum] + phosphate [endoplasmic reticulum] + KLMA_50195_COP_coated [endoplasmic reticulum]. KLMA_50195_COPII_TransM_ERGL1B_sec_Sec12p_Sar1p_Sec23p_Sec24p_Bet1p_Bos1p_complex Pre budding complex forming for soluble proteins, no gene assigned.
- KLMA_50195_COP_coated [endoplasmic reticulum] → KLMA 50195 COP coated [cytoplasm]. KLMA_50195_COPII_common_ERGLA_Sec12p_Sar1p_Sec23p_Sec24p_Erv29p COPII formation, no gene assigned.
- H2O [cytoplasm] + GTP [cytoplasm] + KLMA 50195 COP coated [cytoplasm] → H+ [cytoplasm] + phosphate [cytoplasm] + GDP [cytoplasm] + KLMA_50195[Golgi] [Golgi]. KLMA_50195_COPII_common_ERGLA_Ypt1p_Uso1p_bug1p_Bet3p_Bet5p_Trs20p_Trs23p_Trs31p_Trs33p COPII fusion, no gene assigned.
- 47 H2O[endoplasmic reticulum] + 47 ATP [endoplasmic reticulum] + KLMA_50197 [endoplasmic reticulum] → 47 H+[endoplasmic reticulum] + 47 phosphate [endoplasmic reticulum] + 47 ADP [endoplasmic reticulum] + KLMA_50197_misf [endoplasmic reticulum]. KLMA 50197 ERAD misfold sec Kar2p complex, no gene assigned.
- 470 H2O[endoplasmic reticulum] + 470 ATP [endoplasmic reticulum] + KLMA_50197_misf2 [endoplasmic reticulum] → 470 H+[endoplasmic reticulum] + 470 phosphate [endoplasmic reticulum] + 470 ADP [endoplasmic reticulum] + KLMA_50197_misfolding_acc [endoplasmic reticulum]. KLMA 50197 cycle accumulation sec acc kar2p complex, no gene assigned.
- H2O[endoplasmic reticulum] + GTP [endoplasmic reticulum] + KLMA_50197 [endoplasmic reticulum] → H+[endoplasmic reticulum] + GDP [endoplasmic reticulum] + phosphate [endoplasmic reticulum] + KLMA_50197_COP_coated [endoplasmic reticulum]. KLMA_50197_COPII_TransM_ERGL1B_sec_Sec12p_Sar1p_Sec23p_Sec24p_Bet1p_Bos1p_complex Pre budding complex forming for soluble proteins, no gene assigned.
- KLMA_50197_COP_coated [endoplasmic reticulum] → KLMA 50197 COP coated [cytoplasm]. KLMA_50197_COPII_common_ERGLA_Sec12p_Sar1p_Sec23p_Sec24p_Erv29p COPII formation, no gene assigned.
- H2O [cytoplasm] + GTP [cytoplasm] + KLMA 50197 COP coated [cytoplasm] → H+ [cytoplasm] + phosphate [cytoplasm] + GDP [cytoplasm] + KLMA_50197[Golgi] [Golgi]. KLMA_50197_COPII_common_ERGLA_Ypt1p_Uso1p_bug1p_Bet3p_Bet5p_Trs20p_Trs23p_Trs31p_Trs33p COPII fusion, no gene assigned.
- 15 H2O[endoplasmic reticulum] + 15 ATP [endoplasmic reticulum] + KLMA_50232 [endoplasmic reticulum] → 15 H+[endoplasmic reticulum] + 15 phosphate [endoplasmic reticulum] + 15 ADP [endoplasmic reticulum] + KLMA_50232_misf [endoplasmic reticulum]. KLMA 50232 ERAD misfold sec Kar2p complex, no gene assigned.
- 150 H2O[endoplasmic reticulum] + 150 ATP [endoplasmic reticulum] + KLMA_50232_misf2 [endoplasmic reticulum] → 150 H+[endoplasmic reticulum] + 150 phosphate [endoplasmic reticulum] + 150 ADP [endoplasmic reticulum] + KLMA_50232_misfolding_acc [endoplasmic reticulum]. KLMA 50232 cycle accumulation sec acc kar2p complex, no gene assigned.
- H2O[endoplasmic reticulum] + GTP [endoplasmic reticulum] + KLMA_50232 [endoplasmic reticulum] → H+[endoplasmic reticulum] + GDP [endoplasmic reticulum] + phosphate [endoplasmic reticulum] + KLMA_50232_COP_coated [endoplasmic reticulum]. KLMA_50232_COPII_TransM_ERGL1B_sec_Sec12p_Sar1p_Sec23p_Sec24p_Bet1p_Bos1p_complex Pre budding complex forming for soluble proteins, no gene assigned.
- KLMA_50232_COP_coated [endoplasmic reticulum] → KLMA 50232 COP coated [cytoplasm]. KLMA_50232_COPII_common_ERGLA_Sec12p_Sar1p_Sec23p_Sec24p_Erv29p COPII formation, no gene assigned.
- H2O [cytoplasm] + GTP [cytoplasm] + KLMA 50232 COP coated [cytoplasm] → H+ [cytoplasm] + phosphate [cytoplasm] + GDP [cytoplasm] + KLMA_50232[Golgi] [Golgi]. KLMA_50232_COPII_common_ERGLA_Ypt1p_Uso1p_bug1p_Bet3p_Bet5p_Trs20p_Trs23p_Trs31p_Trs33p COPII fusion, no gene assigned.
- 17 H2O[endoplasmic reticulum] + 17 ATP [endoplasmic reticulum] + KLMA_50233 [endoplasmic reticulum] → 17 H+[endoplasmic reticulum] + 17 phosphate [endoplasmic reticulum] + 17 ADP [endoplasmic reticulum] + KLMA_50233_misf [endoplasmic reticulum]. KLMA 50233 ERAD misfold sec Kar2p complex, no gene assigned.
- 170 H2O[endoplasmic reticulum] + 170 ATP [endoplasmic reticulum] + KLMA_50233_misf2 [endoplasmic reticulum] → 170 H+[endoplasmic reticulum] + 170 phosphate [endoplasmic reticulum] + 170 ADP [endoplasmic reticulum] + KLMA_50233_misfolding_acc [endoplasmic reticulum]. KLMA 50233 cycle accumulation sec acc kar2p complex, no gene assigned.
- H2O[endoplasmic reticulum] + GTP [endoplasmic reticulum] + KLMA_50233 [endoplasmic reticulum] → H+[endoplasmic reticulum] + GDP [endoplasmic reticulum] + phosphate [endoplasmic reticulum] + KLMA_50233_COP_coated [endoplasmic reticulum]. KLMA_50233_COPII_TransM_ERGL1B_sec_Sec12p_Sar1p_Sec23p_Sec24p_Bet1p_Bos1p_complex Pre budding complex forming for soluble proteins, no gene assigned.
- KLMA_50233_COP_coated [endoplasmic reticulum] → KLMA 50233 COP coated [cytoplasm]. KLMA_50233_COPII_common_ERGLA_Sec12p_Sar1p_Sec23p_Sec24p_Erv29p COPII formation, no gene assigned.
- H2O [cytoplasm] + GTP [cytoplasm] + KLMA 50233 COP coated [cytoplasm] → H+ [cytoplasm] + phosphate [cytoplasm] + GDP [cytoplasm] + KLMA_50233[Golgi] [Golgi]. KLMA_50233_COPII_common_ERGLA_Ypt1p_Uso1p_bug1p_Bet3p_Bet5p_Trs20p_Trs23p_Trs31p_Trs33p COPII fusion, no gene assigned.
- 4 H2O[endoplasmic reticulum] + KLMA_50235_G3M9 [endoplasmic reticulum] → 4 D-glucose[endoplasmic reticulum] + KLMA_50235_G2M9 [endoplasmic reticulum]. KLMA_50235_ERNG_FLI_NG_Cwh41p_complex ER Glycan trimming I, no gene assigned.
- 4 H2O[endoplasmic reticulum] + KLMA_50235_G2M9 [endoplasmic reticulum] → 4 D-glucose[endoplasmic reticulum] + KLMA_50235_G1M9 [endoplasmic reticulum]. KLMA_50235_ERNG_FLII_NG_Rot2p_complex ER Glycan trimming II, no gene assigned.
- 4 H2O[endoplasmic reticulum] + KLMA_50235_G1M9 [endoplasmic reticulum] → 4 D-glucose[endoplasmic reticulum] + KLMA_50235_M9 [endoplasmic reticulum]. KLMA_50235_ERNG_FLIII_NG_Rot2p_complex ER Glycan trimming III, no gene assigned.
- 4 H2O[endoplasmic reticulum] + KLMA_50235_M9 [endoplasmic reticulum] → 4 D-mannose [endoplasmic reticulum] + KLMA_50235_M8 [endoplasmic reticulum]. KLMA_50235_ERNG_FLIV_NG_Mns1p_complex ER demanosylation I, no gene assigned.
- H2O[endoplasmic reticulum] + GTP [endoplasmic reticulum] + KLMA_50235_M8 [endoplasmic reticulum] → H+[endoplasmic reticulum] + GDP [endoplasmic reticulum] + phosphate [endoplasmic reticulum] + KLMA_50235_M8_COP_coated [endoplasmic reticulum]. KLMA_50235_M8_COPII_TransM_ERGL1B_sec_Sec12p_Sar1p_Sec23p_Sec24p_Bet1p_Bos1p_complex Pre budding complex forming for soluble proteins, no gene assigned.
- KLMA_50235_M8_COP_coated [endoplasmic reticulum] → KLMA 50235 M8 COP coated [cytoplasm]. KLMA_50235_M8_COPII_common_ERGLA_Sec12p_Sar1p_Sec23p_Sec24p_Erv29p COPII formation, no gene assigned.
- H2O [cytoplasm] + GTP [cytoplasm] + KLMA 50235 M8 COP coated [cytoplasm] → H+ [cytoplasm] + phosphate [cytoplasm] + GDP [cytoplasm] + KLMA 50235 M8[Golgi] [Golgi]. KLMA_50235_M8_COPII_common_ERGLA_Ypt1p_Uso1p_bug1p_Bet3p_Bet5p_Trs20p_Trs23p_Trs31p_Trs33p COPII fusion, no gene assigned.
- 17 H2O[endoplasmic reticulum] + 17 ATP [endoplasmic reticulum] + KLMA_50235_M9 [endoplasmic reticulum] → 17 H+[endoplasmic reticulum] + 17 phosphate [endoplasmic reticulum] + 17 ADP [endoplasmic reticulum] + KLMA_50235_M9_misf [endoplasmic reticulum]. KLMA 50235 M9 ERAD misfold sec Kar2p complex, no gene assigned.
- 4 H2O[endoplasmic reticulum] + KLMA_50235_M9_misf_G1 [endoplasmic reticulum] → 4 D-mannose [endoplasmic reticulum] + KLMA_50235_M9_misf_G2 [endoplasmic reticulum]. KLMA_50235_M9_ER demanosylation_s_ERAD3A_sec_Mns1p_complex, no gene assigned.
- 4 H2O[endoplasmic reticulum] + KLMA_50235_M9_misf_G2 [endoplasmic reticulum] → 4 D-mannose [endoplasmic reticulum] + KLMA_50235_M9_misf_G3 [endoplasmic reticulum]. KLMA_50235_M9_ERNG_FL_NG_Htm1p_Pdi1P complex ER demanosylation, no gene assigned.
- 170 H2O[endoplasmic reticulum] + 170 ATP [endoplasmic reticulum] + KLMA_50235_M9_misf2 [endoplasmic reticulum] → 170 H+[endoplasmic reticulum] + 170 phosphate [endoplasmic reticulum] + 170 ADP [endoplasmic reticulum] + KLMA_50235_M9_misfolding_acc [endoplasmic reticulum]. KLMA 50235 M9 cycle accumulation sec acc kar2p complex, no gene assigned.
- 6 H2O[endoplasmic reticulum] + KLMA_50250_OG_M1_G3M9 [endoplasmic reticulum] → 6 D-glucose[endoplasmic reticulum] + KLMA_50250_OG_M1_G2M9 [endoplasmic reticulum]. KLMA_50250_OG_M1_ERNG_FLI_NG_Cwh41p_complex ER Glycan trimming I, no gene assigned.
- 6 H2O[endoplasmic reticulum] + KLMA_50250_OG_M1_G2M9 [endoplasmic reticulum] → 6 D-glucose[endoplasmic reticulum] + KLMA_50250_OG_M1_G1M9 [endoplasmic reticulum]. KLMA_50250_OG_M1_ERNG_FLII_NG_Rot2p_complex ER Glycan trimming II, no gene assigned.
- 6 H2O[endoplasmic reticulum] + KLMA_50250_OG_M1_G1M9 [endoplasmic reticulum] → 6 D-glucose[endoplasmic reticulum] + KLMA_50250_OG_M1_M9 [endoplasmic reticulum]. KLMA_50250_OG_M1_ERNG_FLIII_NG_Rot2p_complex ER Glycan trimming III, no gene assigned.
- 6 H2O[endoplasmic reticulum] + KLMA_50250_OG_M1_M9 [endoplasmic reticulum] → 6 D-mannose [endoplasmic reticulum] + KLMA_50250_OG_M1_M8 [endoplasmic reticulum]. KLMA_50250_OG_M1_ERNG_FLIV_NG_Mns1p_complex ER demanosylation I, no gene assigned.
- H2O[endoplasmic reticulum] + GTP [endoplasmic reticulum] + KLMA_50250_OG_M1_M8 [endoplasmic reticulum] → H+[endoplasmic reticulum] + GDP [endoplasmic reticulum] + phosphate [endoplasmic reticulum] + KLMA_50250_OG_M1_M8_COP_coated [endoplasmic reticulum]. KLMA_50250_OG_M1_M8_COPII_TransM_ERGL1B_sec_Sec12p_Sar1p_Sec23p_Sec24p_Bet1p_Bos1p_complex Pre budding complex forming for soluble proteins, no gene assigned.
- KLMA_50250_OG_M1_M8_COP_coated [endoplasmic reticulum] → KLMA 50250 OG M1 M8 COP coated [cytoplasm]. KLMA_50250_OG_M1_M8_COPII_common_ERGLA_Sec12p_Sar1p_Sec23p_Sec24p_Erv29p COPII formation, no gene assigned.
- H2O [cytoplasm] + GTP [cytoplasm] + KLMA 50250 OG M1 M8 COP coated [cytoplasm] → H+ [cytoplasm] + phosphate [cytoplasm] + GDP [cytoplasm] + KLMA 50250 OG M1 M8[Golgi] [Golgi]. KLMA_50250_OG_M1_M8_COPII_common_ERGLA_Ypt1p_Uso1p_bug1p_Bet3p_Bet5p_Trs20p_Trs23p_Trs31p_Trs33p COPII fusion, no gene assigned.
- 23 H2O[endoplasmic reticulum] + 23 ATP [endoplasmic reticulum] + KLMA_50250_OG_M1_M9 [endoplasmic reticulum] → 23 H+[endoplasmic reticulum] + 23 phosphate [endoplasmic reticulum] + 23 ADP [endoplasmic reticulum] + KLMA_50250_OG_M1_M9_misf [endoplasmic reticulum]. KLMA 50250 OG M1 M9 ERAD misfold sec Kar2p complex, no gene assigned.
- 6 H2O[endoplasmic reticulum] + KLMA_50250_OG_M1_M9_misf_G1 [endoplasmic reticulum] → 6 D-mannose [endoplasmic reticulum] + KLMA_50250_OG_M1_M9_misf_G2 [endoplasmic reticulum]. KLMA_50250_OG_M1_M9_ER demanosylation_s_ERAD3A_sec_Mns1p_complex, no gene assigned.
- 6 H2O[endoplasmic reticulum] + KLMA_50250_OG_M1_M9_misf_G2 [endoplasmic reticulum] → 6 D-mannose [endoplasmic reticulum] + KLMA_50250_OG_M1_M9_misf_G3 [endoplasmic reticulum]. KLMA_50250_OG_M1_M9_ERNG_FL_NG_Htm1p_Pdi1P complex ER demanosylation, no gene assigned.
- 230 H2O[endoplasmic reticulum] + 230 ATP [endoplasmic reticulum] + KLMA_50250_OG_M1_M9_misf2 [endoplasmic reticulum] → 230 H+[endoplasmic reticulum] + 230 phosphate [endoplasmic reticulum] + 230 ADP [endoplasmic reticulum] + KLMA_50250_OG_M1_M9_misfolding_acc [endoplasmic reticulum]. KLMA 50250 OG M1 M9 cycle accumulation sec acc kar2p complex, no gene assigned.
- H2O[endoplasmic reticulum] + KLMA_50267_G3M9 [endoplasmic reticulum] → D-glucose[endoplasmic reticulum] + KLMA_50267_G2M9 [endoplasmic reticulum]. KLMA_50267_ERNG_FLI_NG_Cwh41p_complex ER Glycan trimming I, no gene assigned.
- H2O[endoplasmic reticulum] + KLMA_50267_G2M9 [endoplasmic reticulum] → D-glucose[endoplasmic reticulum] + KLMA_50267_G1M9 [endoplasmic reticulum]. KLMA_50267_ERNG_FLII_NG_Rot2p_complex ER Glycan trimming II, no gene assigned.
- H2O[endoplasmic reticulum] + KLMA_50267_G1M9 [endoplasmic reticulum] → D-glucose[endoplasmic reticulum] + KLMA_50267_M9 [endoplasmic reticulum]. KLMA_50267_ERNG_FLIII_NG_Rot2p_complex ER Glycan trimming III, no gene assigned.
- H2O[endoplasmic reticulum] + KLMA_50267_M9 [endoplasmic reticulum] → D-mannose [endoplasmic reticulum] + KLMA_50267_M8 [endoplasmic reticulum]. KLMA_50267_ERNG_FLIV_NG_Mns1p_complex ER demanosylation I, no gene assigned.
- H2O[endoplasmic reticulum] + GTP [endoplasmic reticulum] + KLMA_50267_M8 [endoplasmic reticulum] → H+[endoplasmic reticulum] + GDP [endoplasmic reticulum] + phosphate [endoplasmic reticulum] + KLMA_50267_M8_COP_coated [endoplasmic reticulum]. KLMA_50267_M8_COPII_TransM_ERGL1B_sec_Sec12p_Sar1p_Sec23p_Sec24p_Bet1p_Bos1p_complex Pre budding complex forming for soluble proteins, no gene assigned.
- KLMA_50267_M8_COP_coated [endoplasmic reticulum] → KLMA 50267 M8 COP coated [cytoplasm]. KLMA_50267_M8_COPII_common_ERGLA_Sec12p_Sar1p_Sec23p_Sec24p_Erv29p COPII formation, no gene assigned.
- H2O [cytoplasm] + GTP [cytoplasm] + KLMA 50267 M8 COP coated [cytoplasm] → H+ [cytoplasm] + phosphate [cytoplasm] + GDP [cytoplasm] + KLMA 50267 M8[Golgi] [Golgi]. KLMA_50267_M8_COPII_common_ERGLA_Ypt1p_Uso1p_bug1p_Bet3p_Bet5p_Trs20p_Trs23p_Trs31p_Trs33p COPII fusion, no gene assigned.
- 10 H2O[endoplasmic reticulum] + 10 ATP [endoplasmic reticulum] + KLMA_50267_M9 [endoplasmic reticulum] → 10 H+[endoplasmic reticulum] + 10 phosphate [endoplasmic reticulum] + 10 ADP [endoplasmic reticulum] + KLMA_50267_M9_misf [endoplasmic reticulum]. KLMA 50267 M9 ERAD misfold sec Kar2p complex, no gene assigned.
- H2O[endoplasmic reticulum] + KLMA_50267_M9_misf_G1 [endoplasmic reticulum] → D-mannose [endoplasmic reticulum] + KLMA_50267_M9_misf_G2 [endoplasmic reticulum]. KLMA_50267_M9_ER demanosylation_s_ERAD3A_sec_Mns1p_complex, no gene assigned.
- H2O[endoplasmic reticulum] + KLMA_50267_M9_misf_G2 [endoplasmic reticulum] → D-mannose [endoplasmic reticulum] + KLMA_50267_M9_misf_G3 [endoplasmic reticulum]. KLMA_50267_M9_ERNG_FL_NG_Htm1p_Pdi1P complex ER demanosylation, no gene assigned.
- 100 H2O[endoplasmic reticulum] + 100 ATP [endoplasmic reticulum] + KLMA_50267_M9_misf2 [endoplasmic reticulum] → 100 H+[endoplasmic reticulum] + 100 phosphate [endoplasmic reticulum] + 100 ADP [endoplasmic reticulum] + KLMA_50267_M9_misfolding_acc [endoplasmic reticulum]. KLMA 50267 M9 cycle accumulation sec acc kar2p complex, no gene assigned.
- 9 H2O[endoplasmic reticulum] + 9 ATP [endoplasmic reticulum] + KLMA_50271 [endoplasmic reticulum] → 9 H+[endoplasmic reticulum] + 9 phosphate [endoplasmic reticulum] + 9 ADP [endoplasmic reticulum] + KLMA_50271_misf [endoplasmic reticulum]. KLMA 50271 ERAD misfold sec Kar2p complex, no gene assigned.
- 90 H2O[endoplasmic reticulum] + 90 ATP [endoplasmic reticulum] + KLMA_50271_misf2 [endoplasmic reticulum] → 90 H+[endoplasmic reticulum] + 90 phosphate [endoplasmic reticulum] + 90 ADP [endoplasmic reticulum] + KLMA_50271_misfolding_acc [endoplasmic reticulum]. KLMA 50271 cycle accumulation sec acc kar2p complex, no gene assigned.
- H2O[endoplasmic reticulum] + GTP [endoplasmic reticulum] + KLMA_50271 [endoplasmic reticulum] → H+[endoplasmic reticulum] + GDP [endoplasmic reticulum] + phosphate [endoplasmic reticulum] + KLMA_50271_COP_coated [endoplasmic reticulum]. KLMA_50271_COPII_TransM_ERGL1B_sec_Sec12p_Sar1p_Sec23p_Sec24p_Bet1p_Bos1p_complex Pre budding complex forming for soluble proteins, no gene assigned.
- KLMA_50271_COP_coated [endoplasmic reticulum] → KLMA 50271 COP coated [cytoplasm]. KLMA_50271_COPII_common_ERGLA_Sec12p_Sar1p_Sec23p_Sec24p_Erv29p COPII formation, no gene assigned.
- H2O [cytoplasm] + GTP [cytoplasm] + KLMA 50271 COP coated [cytoplasm] → H+ [cytoplasm] + phosphate [cytoplasm] + GDP [cytoplasm] + KLMA_50271[Golgi] [Golgi]. KLMA_50271_COPII_common_ERGLA_Ypt1p_Uso1p_bug1p_Bet3p_Bet5p_Trs20p_Trs23p_Trs31p_Trs33p COPII fusion, no gene assigned.
- 15 H2O[endoplasmic reticulum] + 15 ATP [endoplasmic reticulum] + KLMA_50278 [endoplasmic reticulum] → 15 H+[endoplasmic reticulum] + 15 phosphate [endoplasmic reticulum] + 15 ADP [endoplasmic reticulum] + KLMA_50278_misf [endoplasmic reticulum]. KLMA 50278 ERAD misfold sec Kar2p complex, no gene assigned.
- 150 H2O[endoplasmic reticulum] + 150 ATP [endoplasmic reticulum] + KLMA_50278_misf2 [endoplasmic reticulum] → 150 H+[endoplasmic reticulum] + 150 phosphate [endoplasmic reticulum] + 150 ADP [endoplasmic reticulum] + KLMA_50278_misfolding_acc [endoplasmic reticulum]. KLMA 50278 cycle accumulation sec acc kar2p complex, no gene assigned.
- H2O[endoplasmic reticulum] + GTP [endoplasmic reticulum] + KLMA_50278 [endoplasmic reticulum] → H+[endoplasmic reticulum] + GDP [endoplasmic reticulum] + phosphate [endoplasmic reticulum] + KLMA_50278_COP_coated [endoplasmic reticulum]. KLMA_50278_COPII_TransM_ERGL1B_sec_Sec12p_Sar1p_Sec23p_Sec24p_Bet1p_Bos1p_complex Pre budding complex forming for soluble proteins, no gene assigned.
- KLMA_50278_COP_coated [endoplasmic reticulum] → KLMA 50278 COP coated [cytoplasm]. KLMA_50278_COPII_common_ERGLA_Sec12p_Sar1p_Sec23p_Sec24p_Erv29p COPII formation, no gene assigned.
- H2O [cytoplasm] + GTP [cytoplasm] + KLMA 50278 COP coated [cytoplasm] → H+ [cytoplasm] + phosphate [cytoplasm] + GDP [cytoplasm] + KLMA_50278[Golgi] [Golgi]. KLMA_50278_COPII_common_ERGLA_Ypt1p_Uso1p_bug1p_Bet3p_Bet5p_Trs20p_Trs23p_Trs31p_Trs33p COPII fusion, no gene assigned.
- 6-O-2-O-((2-aminoethyl)phosphoryl)-alpha-D-mannosyl-(1-2)-{alpha-D-mannosyl-2-O-((2-aminoethyl)phosphoryl)-(1-2)-alpha-D-mannosyl-(1-6)-2-O-((2-aminoethyl)phosphoryl)-alpha-D-mannosyl-(1-4)-alpha-D-glucosaminyl}-O-acyl-1-phosphatidyl-1D-myo-inositol [endoplasmic reticulum] + KLMA_20690 [endoplasmic reticulum] → H2O[endoplasmic reticulum] + KLMA_20690_GPI_G1 [endoplasmic reticulum]. KLMA_20690_GPI_the luminal part of the protein is attached to a GPI anchor via a phosphoethanolaminethe luminal part of the protein is attached to a GPI anchor via a phosphoethanolamine_GPIR_complex, no gene assigned.
- KLMA_20690_GPI_G1 [endoplasmic reticulum] → palmitate [endoplasmic reticulum membrane] + KLMA_20690_GPI_G2 [endoplasmic reticulum]. KLMA_20690_GPI_removes the acyl chain from the inositol_Bst1p, no gene assigned.
- H2O[endoplasmic reticulum] + KLMA_50284_G3M9 [endoplasmic reticulum] → D-glucose[endoplasmic reticulum] + KLMA_50284_G2M9 [endoplasmic reticulum]. KLMA_50284_ERNG_FLI_NG_Cwh41p_complex ER Glycan trimming I, no gene assigned.
- H2O[endoplasmic reticulum] + KLMA_50284_G2M9 [endoplasmic reticulum] → D-glucose[endoplasmic reticulum] + KLMA_50284_G1M9 [endoplasmic reticulum]. KLMA_50284_ERNG_FLII_NG_Rot2p_complex ER Glycan trimming II, no gene assigned.
- H2O[endoplasmic reticulum] + KLMA_50284_G1M9 [endoplasmic reticulum] → D-glucose[endoplasmic reticulum] + KLMA_50284_M9 [endoplasmic reticulum]. KLMA_50284_ERNG_FLIII_NG_Rot2p_complex ER Glycan trimming III, no gene assigned.
- H2O[endoplasmic reticulum] + KLMA_50284_M9 [endoplasmic reticulum] → D-mannose [endoplasmic reticulum] + KLMA_50284_M8 [endoplasmic reticulum]. KLMA_50284_ERNG_FLIV_NG_Mns1p_complex ER demanosylation I, no gene assigned.
- H2O[endoplasmic reticulum] + GTP [endoplasmic reticulum] + KLMA_50284_M8 [endoplasmic reticulum] → H+[endoplasmic reticulum] + GDP [endoplasmic reticulum] + phosphate [endoplasmic reticulum] + KLMA_50284_M8_COP_coated [endoplasmic reticulum]. KLMA_50284_M8_COPII_TransM_ERGL1B_sec_Sec12p_Sar1p_Sec23p_Sec24p_Bet1p_Bos1p_complex Pre budding complex forming for soluble proteins, no gene assigned.
- KLMA_50284_M8_COP_coated [endoplasmic reticulum] → KLMA 50284 M8 COP coated [cytoplasm]. KLMA_50284_M8_COPII_common_ERGLA_Sec12p_Sar1p_Sec23p_Sec24p_Erv29p COPII formation, no gene assigned.
- H2O [cytoplasm] + GTP [cytoplasm] + KLMA 50284 M8 COP coated [cytoplasm] → H+ [cytoplasm] + phosphate [cytoplasm] + GDP [cytoplasm] + KLMA 50284 M8[Golgi] [Golgi]. KLMA_50284_M8_COPII_common_ERGLA_Ypt1p_Uso1p_bug1p_Bet3p_Bet5p_Trs20p_Trs23p_Trs31p_Trs33p COPII fusion, no gene assigned.
- 8 H2O[endoplasmic reticulum] + 8 ATP [endoplasmic reticulum] + KLMA_50284_M9 [endoplasmic reticulum] → 8 H+[endoplasmic reticulum] + 8 phosphate [endoplasmic reticulum] + 8 ADP [endoplasmic reticulum] + KLMA_50284_M9_misf [endoplasmic reticulum]. KLMA 50284 M9 ERAD misfold sec Kar2p complex, no gene assigned.
- H2O[endoplasmic reticulum] + KLMA_50284_M9_misf_G1 [endoplasmic reticulum] → D-mannose [endoplasmic reticulum] + KLMA_50284_M9_misf_G2 [endoplasmic reticulum]. KLMA_50284_M9_ER demanosylation_s_ERAD3A_sec_Mns1p_complex, no gene assigned.
- H2O[endoplasmic reticulum] + KLMA_50284_M9_misf_G2 [endoplasmic reticulum] → D-mannose [endoplasmic reticulum] + KLMA_50284_M9_misf_G3 [endoplasmic reticulum]. KLMA_50284_M9_ERNG_FL_NG_Htm1p_Pdi1P complex ER demanosylation, no gene assigned.
- 80 H2O[endoplasmic reticulum] + 80 ATP [endoplasmic reticulum] + KLMA_50284_M9_misf2 [endoplasmic reticulum] → 80 H+[endoplasmic reticulum] + 80 phosphate [endoplasmic reticulum] + 80 ADP [endoplasmic reticulum] + KLMA_50284_M9_misfolding_acc [endoplasmic reticulum]. KLMA 50284 M9 cycle accumulation sec acc kar2p complex, no gene assigned.
- 8 H2O[endoplasmic reticulum] + KLMA_50290_G3M9 [endoplasmic reticulum] → 8 D-glucose[endoplasmic reticulum] + KLMA_50290_G2M9 [endoplasmic reticulum]. KLMA_50290_ERNG_FLI_NG_Cwh41p_complex ER Glycan trimming I, no gene assigned.
- 8 H2O[endoplasmic reticulum] + KLMA_50290_G2M9 [endoplasmic reticulum] → 8 D-glucose[endoplasmic reticulum] + KLMA_50290_G1M9 [endoplasmic reticulum]. KLMA_50290_ERNG_FLII_NG_Rot2p_complex ER Glycan trimming II, no gene assigned.
- 8 H2O[endoplasmic reticulum] + KLMA_50290_G1M9 [endoplasmic reticulum] → 8 D-glucose[endoplasmic reticulum] + KLMA_50290_M9 [endoplasmic reticulum]. KLMA_50290_ERNG_FLIII_NG_Rot2p_complex ER Glycan trimming III, no gene assigned.
- 8 H2O[endoplasmic reticulum] + KLMA_50290_M9 [endoplasmic reticulum] → 8 D-mannose [endoplasmic reticulum] + KLMA_50290_M8 [endoplasmic reticulum]. KLMA_50290_ERNG_FLIV_NG_Mns1p_complex ER demanosylation I, no gene assigned.
- H2O[endoplasmic reticulum] + GTP [endoplasmic reticulum] + KLMA_50290_M8 [endoplasmic reticulum] → H+[endoplasmic reticulum] + GDP [endoplasmic reticulum] + phosphate [endoplasmic reticulum] + KLMA_50290_M8_COP_coated [endoplasmic reticulum]. KLMA_50290_M8_COPII_TransM_ERGL1B_sec_Sec12p_Sar1p_Sec23p_Sec24p_Bet1p_Bos1p_complex Pre budding complex forming for soluble proteins, no gene assigned.
- KLMA_50290_M8_COP_coated [endoplasmic reticulum] → KLMA 50290 M8 COP coated [cytoplasm]. KLMA_50290_M8_COPII_common_ERGLA_Sec12p_Sar1p_Sec23p_Sec24p_Erv29p COPII formation, no gene assigned.
- H2O [cytoplasm] + GTP [cytoplasm] + KLMA 50290 M8 COP coated [cytoplasm] → H+ [cytoplasm] + phosphate [cytoplasm] + GDP [cytoplasm] + KLMA 50290 M8[Golgi] [Golgi]. KLMA_50290_M8_COPII_common_ERGLA_Ypt1p_Uso1p_bug1p_Bet3p_Bet5p_Trs20p_Trs23p_Trs31p_Trs33p COPII fusion, no gene assigned.
- 36 H2O[endoplasmic reticulum] + 36 ATP [endoplasmic reticulum] + KLMA_50290_M9 [endoplasmic reticulum] → 36 H+[endoplasmic reticulum] + 36 phosphate [endoplasmic reticulum] + 36 ADP [endoplasmic reticulum] + KLMA_50290_M9_misf [endoplasmic reticulum]. KLMA 50290 M9 ERAD misfold sec Kar2p complex, no gene assigned.
- 8 H2O[endoplasmic reticulum] + KLMA_50290_M9_misf_G1 [endoplasmic reticulum] → 8 D-mannose [endoplasmic reticulum] + KLMA_50290_M9_misf_G2 [endoplasmic reticulum]. KLMA_50290_M9_ER demanosylation_s_ERAD3A_sec_Mns1p_complex, no gene assigned.
- 8 H2O[endoplasmic reticulum] + KLMA_50290_M9_misf_G2 [endoplasmic reticulum] → 8 D-mannose [endoplasmic reticulum] + KLMA_50290_M9_misf_G3 [endoplasmic reticulum]. KLMA_50290_M9_ERNG_FL_NG_Htm1p_Pdi1P complex ER demanosylation, no gene assigned.
- 360 H2O[endoplasmic reticulum] + 360 ATP [endoplasmic reticulum] + KLMA_50290_M9_misf2 [endoplasmic reticulum] → 360 H+[endoplasmic reticulum] + 360 phosphate [endoplasmic reticulum] + 360 ADP [endoplasmic reticulum] + KLMA_50290_M9_misfolding_acc [endoplasmic reticulum]. KLMA 50290 M9 cycle accumulation sec acc kar2p complex, no gene assigned.
- 5 H2O[endoplasmic reticulum] + KLMA_50327_OG_M1_G3M9 [endoplasmic reticulum] → 5 D-glucose[endoplasmic reticulum] + KLMA_50327_OG_M1_G2M9 [endoplasmic reticulum]. KLMA_50327_OG_M1_ERNG_FLI_NG_Cwh41p_complex ER Glycan trimming I, no gene assigned.
- 5 H2O[endoplasmic reticulum] + KLMA_50327_OG_M1_G2M9 [endoplasmic reticulum] → 5 D-glucose[endoplasmic reticulum] + KLMA_50327_OG_M1_G1M9 [endoplasmic reticulum]. KLMA_50327_OG_M1_ERNG_FLII_NG_Rot2p_complex ER Glycan trimming II, no gene assigned.
- 5 H2O[endoplasmic reticulum] + KLMA_50327_OG_M1_G1M9 [endoplasmic reticulum] → 5 D-glucose[endoplasmic reticulum] + KLMA_50327_OG_M1_M9 [endoplasmic reticulum]. KLMA_50327_OG_M1_ERNG_FLIII_NG_Rot2p_complex ER Glycan trimming III, no gene assigned.